AGORA2 Enterococcus faecalis B2277: genome-scale metabolic model of Enterococcus faecalis B2277 (version 2.01)
AGORA2 reconstructs the metabolism of human-associated microbes: drafts from KBase/ModelSEED refined with the DEMETER pipeline (Heinken et al. 2023, PMID 36658342).

The model has 1233 reactions, 1065 metabolites and 786 genes. Metabolites by compartment: cytosol 900, extracellular space 165.

Subsystems (reactions, genes):
- Exchange/demand reaction: 180, 126
- Transport, extracellular: 174, 181
- Glycerophospholipid metabolism: 155, 21
- Fatty acid synthesis: 109, 6
- Nucleotide interconversion: 71, 37
- Cell wall biosynthesis: 64, 29
- Glycolysis/gluconeogenesis: 30, 36
- Ubiquinone and other terpenoid-quinone biosynthesis: 24, 11
- Folate metabolism: 22, 17
- Pyrimidine synthesis: 22, 15
- Pentose phosphate pathway: 20, 16
- Peptide metabolism: 18, 2
- Pyruvate metabolism: 17, 23
- Pyrimidine catabolism: 16, 12
- Valine, leucine, and isoleucine metabolism: 14, 7
- Arginine and proline metabolism: 14, 18
- Purine catabolism: 12, 12
- Aminosugar metabolism: 12, 16
- Terpenoid backbone biosynthesis: 12, 6
- Vitamin B12 metabolism: 11, 1
- CoA synthesis: 11, 12
- Purine synthesis: 11, 12
- Methionine and cysteine metabolism: 11, 16
- Reactions with no subsystem: 11, 10
- Phenylalanine metabolism: 11, 14
- Fructose and mannose metabolism: 11, 9
- NAD metabolism: 11, 9
- Glycine, serine, alanine, and threonine metabolism: 10, 8
- Starch and sucrose metabolism: 10, 12
- Thiamine metabolism: 9, 10
- Galactose metabolism: 8, 13
- Lysine metabolism: 7, 6
- Pentose and glucuronate interconversions: 7, 9
- Heme synthesis: 7, 2
- Alanine and aspartate metabolism: 6, 7
- Glutamate metabolism: 6, 6
- Drug metabolism: 6, 7
- Vitamin B2 metabolism: 6, 7
- Tyrosine metabolism: 5, 6
- Squalene and cholesterol synthesis: 5, 5
- Propanoate metabolism: 4, 4
- Nucleotide salvage pathway: 4, 4
- Glutathione metabolism: 4, 4
- Citric acid cycle: 4, 6
- Cholesterol metabolism: 4, 5
- Urea cycle: 4, 1
- Fatty acid oxidation: 3, 5
- Butanoate metabolism: 3, 2
- Plant polysaccharide degradation: 3, 0
- Inositol phosphate metabolism: 3, 1
- Glyoxylate and dicarboxylate metabolism: 3, 2
- ROS detoxification: 3, 3
- Benzoate degradation: 2, 2
- Vitamin B6 metabolism: 2, 1
- Nucleotide sugar metabolism: 2, 3
- tRNA Charging: 2, 1
- Selenoamino acid metabolism: 2, 2
- Unassigned: 2, 5
- Aminobenzoate degradation: 1, 1
- Ascorbate and aldarate metabolism: 1, 1
- Beta-alanine metabolism: 1, 1
- Biotin metabolism: 1, 3
- Heparan sulfate degradation: 1, 3
- Tetrahydrobiopterin metabolism: 1, 1
- Miscellaneous: 1, 0
- Biosynthesis of siderophore group nonribosomal peptides: 1, 1
- Oxidative phosphorylation: 1, 1
- Lipoate metabolism: 1, 2
- Lipopolysaccharide biosynthesis: 1, 1
- Others: 1, 1
- Sulfur metabolism: 1, 2